Metabolic pathways - Chlamydia gallinacea (part 1 of 3)
KEGG pathway cgz01100
Organism: Chlamydia gallinacea (Prokaryotes > Bacteria > Chlamydiota > Chlamydia)
Projected from a reference pathway through KEGG orthologs, so not all of it need apply to this organism.
Class: Pathway map

## Fatty acid biosynthesis, elongation (module M00083, complete in this genome)
(1) Acetyl-[acyl-carrier protein] + Malonyl-[acyl-carrier protein] <=> Acetoacetyl-[acp]. Acetyl-[acyl-carrier protein] + Malonyl-[acyl-carrier protein] <=> Acetoacetyl-[acp] + CO2 + Acyl-carrier protein (R04355, EC 2.3.1.179). Catalysed by 3-oxoacyl-[acyl-carrier-protein] synthase II: M787_001070.
(2) Acetoacetyl-[acp] <=> (3R)-3-Hydroxybutanoyl-[acyl-carrier protein]. (3R)-3-Hydroxybutanoyl-[acyl-carrier protein] + NADP+ <=> Acetoacetyl-[acp] + NADPH + H+ (R04533, EC 1.1.1.100). Catalysed by 3-oxoacyl-[acyl-carrier protein] reductase: M787_004190.
(3) (3R)-3-Hydroxybutanoyl-[acyl-carrier protein] <=> But-2-enoyl-[acyl-carrier protein]. (3R)-3-Hydroxybutanoyl-[acyl-carrier protein] <=> But-2-enoyl-[acyl-carrier protein] + H2O (R04428, EC 4.2.1.59). Catalysed by 3-hydroxyacyl-[acyl-carrier-protein] dehydratase: M787_002370.
(4) But-2-enoyl-[acyl-carrier protein] <=> Butyryl-[acp]. Butyryl-[acp] + NAD+ <=> But-2-enoyl-[acyl-carrier protein] + NADH + H+ (R04429, EC 1.3.1.9). Catalysed by enoyl-[acyl-carrier protein] reductase I: M787_003725. Alternatively: Butyryl-[acp] + NADP+ <=> But-2-enoyl-[acyl-carrier protein] + NADPH + H+ (R04430, EC 1.3.1.10). Catalysed by enoyl-[acyl-carrier protein] reductase I: M787_003725.
(5) Butyryl-[acp] + Malonyl-[acyl-carrier protein] <=> 3-Oxohexanoyl-[acp]. Butyryl-[acp] + Malonyl-[acyl-carrier protein] <=> 3-Oxohexanoyl-[acp] + CO2 + Acyl-carrier protein (R04952, EC 2.3.1.179). Catalysed by 3-oxoacyl-[acyl-carrier-protein] synthase II: M787_001070.
(6) 3-Oxohexanoyl-[acp] <=> (3R)-3-Hydroxyhexanoyl-[acyl-carrier protein]. (3R)-3-Hydroxyhexanoyl-[acyl-carrier protein] + NADP+ <=> 3-Oxohexanoyl-[acp] + NADPH + H+ (R04953, EC 1.1.1.100). Catalysed by 3-oxoacyl-[acyl-carrier protein] reductase: M787_004190.
(7) (3R)-3-Hydroxyhexanoyl-[acyl-carrier protein] <=> trans-Hex-2-enoyl-[acp]. (3R)-3-Hydroxyhexanoyl-[acyl-carrier protein] <=> trans-Hex-2-enoyl-[acp] + H2O (R04954, EC 4.2.1.59). Catalysed by 3-hydroxyacyl-[acyl-carrier-protein] dehydratase: M787_002370.
(8) trans-Hex-2-enoyl-[acp] <=> Hexanoyl-[acp]. Hexanoyl-[acp] + NAD+ <=> trans-Hex-2-enoyl-[acp] + NADH + H+ (R04955, EC 1.3.1.9). Catalysed by enoyl-[acyl-carrier protein] reductase I: M787_003725. Alternatively: Hexanoyl-[acp] + NADP+ <=> trans-Hex-2-enoyl-[acp] + NADPH + H+ (R04956, EC 1.3.1.10). Catalysed by enoyl-[acyl-carrier protein] reductase I: M787_003725.
(9) Hexanoyl-[acp] + Malonyl-[acyl-carrier protein] <=> 3-Oxooctanoyl-[acp]. Hexanoyl-[acp] + Malonyl-[acyl-carrier protein] <=> 3-Oxooctanoyl-[acp] + CO2 + Acyl-carrier protein (R04957, EC 2.3.1.179). Catalysed by 3-oxoacyl-[acyl-carrier-protein] synthase II: M787_001070.
(10) 3-Oxooctanoyl-[acp] <=> (3R)-3-Hydroxyoctanoyl-[acyl-carrier protein]. (3R)-3-Hydroxyoctanoyl-[acyl-carrier protein] + NADP+ <=> 3-Oxooctanoyl-[acp] + NADPH + H+ (R04536, EC 1.1.1.100). Catalysed by 3-oxoacyl-[acyl-carrier protein] reductase: M787_004190.
(11) (3R)-3-Hydroxyoctanoyl-[acyl-carrier protein] <=> trans-Oct-2-enoyl-[acp]. (3R)-3-Hydroxyoctanoyl-[acyl-carrier protein] <=> trans-Oct-2-enoyl-[acp] + H2O (R04537, EC 4.2.1.59). Catalysed by 3-hydroxyacyl-[acyl-carrier-protein] dehydratase: M787_002370.
(12) trans-Oct-2-enoyl-[acp] <=> Octanoyl-[acp]. Octanoyl-[acp] + NAD+ <=> trans-Oct-2-enoyl-[acp] + NADH + H+ (R04958, EC 1.3.1.9). Catalysed by enoyl-[acyl-carrier protein] reductase I: M787_003725. Alternatively: Octanoyl-[acp] + NADP+ <=> trans-Oct-2-enoyl-[acp] + NADPH + H+ (R04959, EC 1.3.1.10). Catalysed by enoyl-[acyl-carrier protein] reductase I: M787_003725.
(13) Octanoyl-[acp] + Malonyl-[acyl-carrier protein] <=> 3-Oxodecanoyl-[acp]. Octanoyl-[acp] + Malonyl-[acyl-carrier protein] <=> 3-Oxodecanoyl-[acp] + CO2 + Acyl-carrier protein (R04960, EC 2.3.1.179). Catalysed by 3-oxoacyl-[acyl-carrier-protein] synthase II: M787_001070.
(14) 3-Oxodecanoyl-[acp] <=> (3R)-3-Hydroxydecanoyl-[acyl-carrier protein]. (3R)-3-Hydroxydecanoyl-[acyl-carrier protein] + NADP+ <=> 3-Oxodecanoyl-[acp] + NADPH (R04534, EC 1.1.1.100). Catalysed by 3-oxoacyl-[acyl-carrier protein] reductase: M787_004190.
(15) (3R)-3-Hydroxydecanoyl-[acyl-carrier protein] <=> trans-Dec-2-enoyl-[acp]. (3R)-3-Hydroxydecanoyl-[acyl-carrier protein] <=> trans-Dec-2-enoyl-[acp] + H2O (R04535, EC 4.2.1.59). Catalysed by 3-hydroxyacyl-[acyl-carrier-protein] dehydratase: M787_002370.
(16) trans-Dec-2-enoyl-[acp] <=> Decanoyl-[acp]. Decanoyl-[acp] + NAD+ <=> trans-Dec-2-enoyl-[acp] + NADH + H+ (R04961, EC 1.3.1.9). Catalysed by enoyl-[acyl-carrier protein] reductase I: M787_003725. Alternatively: Decanoyl-[acp] + NADP+ <=> trans-Dec-2-enoyl-[acp] + NADPH + H+ (R04962, EC 1.3.1.10). Catalysed by enoyl-[acyl-carrier protein] reductase I: M787_003725.
(17) Decanoyl-[acp] + Malonyl-[acyl-carrier protein] <=> 3-Oxododecanoyl-[acp]. Decanoyl-[acp] + Malonyl-[acyl-carrier protein] <=> 3-Oxododecanoyl-[acp] + CO2 + Acyl-carrier protein (R04963, EC 2.3.1.179). Catalysed by 3-oxoacyl-[acyl-carrier-protein] synthase II: M787_001070.
(18) 3-Oxododecanoyl-[acp] <=> (3R)-3-Hydroxydodecanoyl-[acyl-carrier protein]. (3R)-3-Hydroxydodecanoyl-[acyl-carrier protein] + NADP+ <=> 3-Oxododecanoyl-[acp] + NADPH + H+ (R04964, EC 1.1.1.100). Catalysed by 3-oxoacyl-[acyl-carrier protein] reductase: M787_004190.
(19) (3R)-3-Hydroxydodecanoyl-[acyl-carrier protein] <=> trans-Dodec-2-enoyl-[acp]. (3R)-3-Hydroxydodecanoyl-[acyl-carrier protein] <=> trans-Dodec-2-enoyl-[acp] + H2O (R04965, EC 4.2.1.59). Catalysed by 3-hydroxyacyl-[acyl-carrier-protein] dehydratase: M787_002370.
(20) trans-Dodec-2-enoyl-[acp] <=> Dodecanoyl-[acyl-carrier protein]. Dodecanoyl-[acyl-carrier protein] + NAD+ <=> trans-Dodec-2-enoyl-[acp] + NADH + H+ (R04724, EC 1.3.1.9). Catalysed by enoyl-[acyl-carrier protein] reductase I: M787_003725. Alternatively: Dodecanoyl-[acyl-carrier protein] + NADP+ <=> trans-Dodec-2-enoyl-[acp] + NADPH + H+ (R04725, EC 1.3.1.10). Catalysed by enoyl-[acyl-carrier protein] reductase I: M787_003725.
(21) Dodecanoyl-[acyl-carrier protein] + Malonyl-[acyl-carrier protein] <=> 3-Oxotetradecanoyl-[acp]. Dodecanoyl-[acyl-carrier protein] + Malonyl-[acyl-carrier protein] <=> 3-Oxotetradecanoyl-[acp] + CO2 + Acyl-carrier protein (R04726, EC 2.3.1.179). Catalysed by 3-oxoacyl-[acyl-carrier-protein] synthase II: M787_001070.
(22) 3-Oxotetradecanoyl-[acp] <=> (3R)-3-Hydroxytetradecanoyl-[acyl-carrier protein]. (3R)-3-Hydroxytetradecanoyl-[acyl-carrier protein] + NADP+ <=> 3-Oxotetradecanoyl-[acp] + NADPH + H+ (R04566, EC 1.1.1.100). Catalysed by 3-oxoacyl-[acyl-carrier protein] reductase: M787_004190.
(23) (3R)-3-Hydroxytetradecanoyl-[acyl-carrier protein] <=> trans-Tetradec-2-enoyl-[acp]. (3R)-3-Hydroxytetradecanoyl-[acyl-carrier protein] <=> trans-Tetradec-2-enoyl-[acp] + H2O (R04568, EC 4.2.1.59). Catalysed by 3-hydroxyacyl-[acyl-carrier-protein] dehydratase: M787_002370.
(24) trans-Tetradec-2-enoyl-[acp] <=> Tetradecanoyl-[acp]. Tetradecanoyl-[acp] + NAD+ <=> trans-Tetradec-2-enoyl-[acp] + NADH + H+ (R04966, EC 1.3.1.9). Catalysed by enoyl-[acyl-carrier protein] reductase I: M787_003725. Alternatively: Tetradecanoyl-[acp] + NADP+ <=> trans-Tetradec-2-enoyl-[acp] + NADPH + H+ (R04967, EC 1.3.1.10). Catalysed by enoyl-[acyl-carrier protein] reductase I: M787_003725.
(25) Tetradecanoyl-[acp] + Malonyl-[acyl-carrier protein] <=> 3-Oxohexadecanoyl-[acp]. Tetradecanoyl-[acp] + Malonyl-[acyl-carrier protein] <=> 3-Oxohexadecanoyl-[acp] + CO2 + Acyl-carrier protein (R04968, EC 2.3.1.179). Catalysed by 3-oxoacyl-[acyl-carrier-protein] synthase II: M787_001070.
(26) 3-Oxohexadecanoyl-[acp] <=> (3R)-3-Hydroxypalmitoyl-[acyl-carrier protein]. (3R)-3-Hydroxypalmitoyl-[acyl-carrier protein] + NADP+ <=> 3-Oxohexadecanoyl-[acp] + NADPH + H+ (R04543, EC 1.1.1.100). Catalysed by 3-oxoacyl-[acyl-carrier protein] reductase: M787_004190.
(27) (3R)-3-Hydroxypalmitoyl-[acyl-carrier protein] <=> trans-Hexadec-2-enoyl-[acp]. (3R)-3-Hydroxypalmitoyl-[acyl-carrier protein] <=> trans-Hexadec-2-enoyl-[acp] + H2O (R04544, EC 4.2.1.59). Catalysed by 3-hydroxyacyl-[acyl-carrier-protein] dehydratase: M787_002370.
(28) trans-Hexadec-2-enoyl-[acp] <=> Hexadecanoyl-[acp]. Hexadecanoyl-[acp] + NAD+ <=> trans-Hexadec-2-enoyl-[acp] + NADH + H+ (R04969, EC 1.3.1.9). Catalysed by enoyl-[acyl-carrier protein] reductase I: M787_003725. Alternatively: Hexadecanoyl-[acp] + NADP+ <=> trans-Hexadec-2-enoyl-[acp] + NADPH + H+ (R04970, EC 1.3.1.10). Catalysed by enoyl-[acyl-carrier protein] reductase I: M787_003725.

## Heme biosynthesis, plants and bacteria, glutamate => heme (module M00121, complete in this genome)
(1) L-Glutamate <=> L-Glutamyl-tRNA(Glu). tRNA(Glu) + L-Glutamate + ATP <=> L-Glutamyl-tRNA(Glu) + Diphosphate + AMP (R05578, EC 6.1.1.17). Catalysed by glutamyl-tRNA synthetase: M787_002840.
(2) L-Glutamyl-tRNA(Glu) <=> (S)-4-Amino-5-oxopentanoate. L-Glutamyl-tRNA(Glu) + NADPH + H+ <=> (S)-4-Amino-5-oxopentanoate + tRNA(Glu) + NADP+ (R04109, EC 1.2.1.70). Catalysed by glutamyl-tRNA reductase: hemA (M787_002050).
(3) (S)-4-Amino-5-oxopentanoate <=> 5-Aminolevulinate. 5-Aminolevulinate <=> (S)-4-Amino-5-oxopentanoate (R02272, EC 5.4.3.8). Catalysed by glutamate-1-semialdehyde 2,1-aminomutase: M787_000030.
(4) 5-Aminolevulinate <=> Porphobilinogen. 2 5-Aminolevulinate <=> Porphobilinogen + 2 H2O (R00036, EC 4.2.1.24). Catalysed by porphobilinogen synthase: M787_001910.
(5) Porphobilinogen <=> Hydroxymethylbilane. 4 Porphobilinogen + H2O <=> Hydroxymethylbilane + 4 Ammonia (R00084, EC 2.5.1.61). Catalysed by hydroxymethylbilane synthase: M787_003490.
(6) Hydroxymethylbilane <=> Uroporphyrinogen III. Hydroxymethylbilane <=> Uroporphyrinogen III + H2O (R03165, EC 4.2.1.75). Catalysed by uroporphyrinogen-III synthase: M787_003050.
(7) Uroporphyrinogen III <=> Coproporphyrinogen III. Uroporphyrinogen III <=> Coproporphyrinogen III + 4 CO2 (R03197, EC 4.1.1.37). Catalysed by uroporphyrinogen decarboxylase: M787_001200.
(8) Coproporphyrinogen III <=> Protoporphyrinogen IX. Coproporphyrinogen III + 2 S-Adenosyl-L-methionine <=> Protoporphyrinogen IX + 2 CO2 + 2 L-Methionine + 2 5'-Deoxyadenosine (R06895, EC 1.3.98.3). Catalysed by oxygen-independent coproporphyrinogen III oxidase: M787_001205.
(9) Protoporphyrinogen IX <=> Protoporphyrin. Protoporphyrinogen IX + 3 Oxygen <=> Protoporphyrin + 3 Hydrogen peroxide (R03222, EC 1.3.3.4). Catalysed by protoporphyrinogen/coproporphyrinogen III oxidase: M787_001210.
(10) Protoporphyrin <=> Heme. Protoporphyrin + Fe2+ <=> Heme + 2 H+ (R00310, EC 4.98.1.1). Catalysed by protoporphyrin/coproporphyrin ferrochelatase: M787_002625.

## Deoxyribonucleotide biosynthesis, ADP/GDP/CDP/UDP => dATP/dGTP/dCTP/dUTP (module M00053, complete in this genome)
(1) ADP <=> dADP. dADP + Thioredoxin disulfide + H2O <=> Thioredoxin + ADP (R02017, EC 1.17.4.1). Catalysed by ribonucleoside-diphosphate reductase alpha chain: M787_000750; ribonucleoside-diphosphate reductase beta chain: M787_000745.
(2) dADP <=> dATP. ATP + dADP <=> ADP + dATP (R01137, EC 2.7.4.6). Catalysed by nucleoside-diphosphate kinase: M787_002530.
(3) New starting compound: GDP <=> dGDP. dGDP + Thioredoxin disulfide + H2O <=> GDP + Thioredoxin (R02019, EC 1.17.4.1). Catalysed by ribonucleoside-diphosphate reductase alpha chain: M787_000750; ribonucleoside-diphosphate reductase beta chain: M787_000745.
(4) dGDP <=> dGTP. ATP + dGDP <=> ADP + dGTP (R01857, EC 2.7.4.6). Catalysed by nucleoside-diphosphate kinase: M787_002530.
(5) New starting compound: CDP <=> dCDP. dCDP + Thioredoxin disulfide + H2O <=> Thioredoxin + CDP (R02024, EC 1.17.4.1). Catalysed by ribonucleoside-diphosphate reductase alpha chain: M787_000750; ribonucleoside-diphosphate reductase beta chain: M787_000745.
(6) dCDP <=> dCTP. ATP + dCDP <=> ADP + dCTP (R02326, EC 2.7.4.6). Catalysed by nucleoside-diphosphate kinase: M787_002530.
(7) New starting compound: UDP <=> dUDP. dUDP + Thioredoxin disulfide + H2O <=> Thioredoxin + UDP (R02018, EC 1.17.4.1). Catalysed by ribonucleoside-diphosphate reductase alpha chain: M787_000750; ribonucleoside-diphosphate reductase beta chain: M787_000745.
(8) dUDP <=> dUTP. ATP + dUDP <=> ADP + dUTP (R02331, EC 2.7.4.6). Catalysed by nucleoside-diphosphate kinase: M787_002530.

## Shikimate pathway, phosphoenolpyruvate + erythrose-4P => chorismate (module M00022, complete in this genome)
(1) Phosphoenolpyruvate + D-Erythrose 4-phosphate <=> 2-Dehydro-3-deoxy-D-arabino-heptonate 7-phosphate. Phosphoenolpyruvate + D-Erythrose 4-phosphate + H2O <=> 2-Dehydro-3-deoxy-D-arabino-heptonate 7-phosphate + Orthophosphate (R01826, EC 2.5.1.54). Catalysed by 3-deoxy-7-phosphoheptulonate synthase: M787_003210.
(2) 2-Dehydro-3-deoxy-D-arabino-heptonate 7-phosphate <=> 3-Dehydroquinate. 2-Dehydro-3-deoxy-D-arabino-heptonate 7-phosphate <=> 3-Dehydroquinate + Orthophosphate (R03083, EC 4.2.3.4). Catalysed by 3-dehydroquinate synthase: M787_000480.
(3) 3-Dehydroquinate <=> 3-Dehydroshikimate. 3-Dehydroquinate <=> 3-Dehydroshikimate + H2O (R03084, EC 4.2.1.10). Catalysed by 3-dehydroquinate dehydratase / shikimate dehydrogenase: M787_000485.
(4) 3-Dehydroshikimate <=> Shikimate. Shikimate + NADP+ <=> 3-Dehydroshikimate + NADPH + H+ (R02413, EC 1.1.1.25). Catalysed by 3-dehydroquinate dehydratase / shikimate dehydrogenase: M787_000485.
(5) Shikimate <=> Shikimate 3-phosphate. ATP + Shikimate <=> ADP + Shikimate 3-phosphate (R02412, EC 2.7.1.71). Catalysed by shikimate kinase: M787_000470.
(6) Shikimate 3-phosphate <=> 5-O-(1-Carboxyvinyl)-3-phosphoshikimate. Phosphoenolpyruvate + Shikimate 3-phosphate <=> Orthophosphate + 5-O-(1-Carboxyvinyl)-3-phosphoshikimate (R03460, EC 2.5.1.19). Catalysed by 3-phosphoshikimate 1-carboxyvinyltransferase: M787_000465.
(7) 5-O-(1-Carboxyvinyl)-3-phosphoshikimate <=> Chorismate. 5-O-(1-Carboxyvinyl)-3-phosphoshikimate <=> Chorismate + Orthophosphate (R01714, EC 4.2.3.5). Catalysed by chorismate synthase: M787_000475.

## Glycolysis, core module involving three-carbon compounds (module M00002, complete in this genome)
(1) Glycerone phosphate <=> D-Glyceraldehyde 3-phosphate. D-Glyceraldehyde 3-phosphate <=> Glycerone phosphate (R01015, EC 5.3.1.1). Catalysed by triosephosphate isomerase (TIM): M787_003385.
(2) D-Glyceraldehyde 3-phosphate <=> 3-Phospho-D-glyceroyl phosphate. D-Glyceraldehyde 3-phosphate + Orthophosphate + NAD+ <=> 3-Phospho-D-glyceroyl phosphate + NADH + H+ (R01061, EC 1.2.1.12). Catalysed by glyceraldehyde 3-phosphate dehydrogenase (phosphorylating): M787_002500.
(3) 3-Phospho-D-glyceroyl phosphate <=> 3-Phospho-D-glycerate. ATP + 3-Phospho-D-glycerate <=> ADP + 3-Phospho-D-glyceroyl phosphate (R01512, EC 2.7.2.3). Catalysed by phosphoglycerate kinase: pgk (M787_002235).
(4) 3-Phospho-D-glycerate <=> 2-Phospho-D-glycerate. 2-Phospho-D-glycerate <=> 3-Phospho-D-glycerate (R01518, EC 5.4.2.11). Catalysed by 2,3-bisphosphoglycerate-dependent phosphoglycerate mutase: M787_001355.
(5) 2-Phospho-D-glycerate <=> Phosphoenolpyruvate. 2-Phospho-D-glycerate <=> Phosphoenolpyruvate + H2O (R00658, EC 4.2.1.11). Catalysed by enolase 1/2/3: M787_001655.
(6) Phosphoenolpyruvate <=> Pyruvate. ATP + Pyruvate <=> ADP + Phosphoenolpyruvate (R00200, EC 2.7.1.40). Catalysed by pyruvate kinase: M787_000240.

## Pyrimidine ribonucleotide biosynthesis, UMP => UDP/UTP,CDP/CTP (module M00052, complete in this genome)
(1) UMP <=> UDP. ATP + UMP <=> ADP + UDP (R00158, EC 2.7.4.22). Catalysed by uridylate kinase: M787_002145.
(2) UDP <=> UTP. ATP + UDP <=> ADP + UTP (R00156, EC 2.7.4.6). Catalysed by nucleoside-diphosphate kinase: M787_002530.
(3) UTP <=> CTP. ATP + UTP + Ammonia <=> ADP + Orthophosphate + CTP (R00571, EC 6.3.4.2). Catalysed by CTP synthase: M787_004600. Alternatively: ATP + UTP + L-Glutamine + H2O <=> ADP + Orthophosphate + CTP + L-Glutamate (R00573, EC 6.3.4.2). Catalysed by CTP synthase: M787_004600.
(4) CTP <=> CDP. ATP + CDP <=> ADP + CTP (R00570, EC 2.7.4.6). Catalysed by nucleoside-diphosphate kinase: M787_002530.

## Citrate cycle, second carbon oxidation, 2-oxoglutarate => oxaloacetate (module M00011, complete in this genome)
(1) 2-Oxoglutarate + Enzyme N6-(lipoyl)lysine => [Dihydrolipoyllysine-residue succinyltransferase] S-succinyldihydrolipoyllysine. 2-Oxoglutarate + Thiamin diphosphate <=> 3-Carboxy-1-hydroxypropyl-ThPP + CO2 (R00621, EC 1.2.4.2). Catalysed by 2-oxoglutarate dehydrogenase E1 component: M787_003865. Then: 3-Carboxy-1-hydroxypropyl-ThPP + Enzyme N6-(lipoyl)lysine <=> [Dihydrolipoyllysine-residue succinyltransferase] S-succinyldihydrolipoyllysine + Thiamin diphosphate (R03316, EC 1.2.4.2). Catalysed by 2-oxoglutarate dehydrogenase E1 component: M787_003865. Alternatively: 2-Oxoglutarate + Enzyme N6-(lipoyl)lysine <=> [Dihydrolipoyllysine-residue succinyltransferase] S-succinyldihydrolipoyllysine + CO2 (R01700, EC 1.2.4.2). Catalysed by 2-oxoglutarate dehydrogenase E1 component: M787_003865.
(2) [Dihydrolipoyllysine-residue succinyltransferase] S-succinyldihydrolipoyllysine => Succinyl-CoA + Enzyme N6-(dihydrolipoyl)lysine. Succinyl-CoA + Enzyme N6-(dihydrolipoyl)lysine <=> CoA + [Dihydrolipoyllysine-residue succinyltransferase] S-succinyldihydrolipoyllysine (R02570, EC 2.3.1.61). Catalysed by 2-oxoglutarate dehydrogenase E2 component (dihydrolipoamide succinyltransferase): M787_003020, M787_003870.
(3) Enzyme N6-(dihydrolipoyl)lysine <=> Enzyme N6-(lipoyl)lysine. Enzyme N6-(dihydrolipoyl)lysine + NAD+ <=> Enzyme N6-(lipoyl)lysine + NADH + H+ (R07618, EC 1.8.1.4). Catalysed by dihydrolipoyl dehydrogenase: M787_001505.
(4) Succinyl-CoA <=> Succinate. ATP + Succinate + CoA <=> ADP + Orthophosphate + Succinyl-CoA (R00405, EC 6.2.1.5). Catalysed by succinyl-CoA synthetase alpha subunit: M787_000775; succinyl-CoA synthetase beta subunit: M787_000780.
(5) Succinate <=> Fumarate. Quinone + Succinate <=> Hydroquinone + Fumarate (R02164, EC 1.3.5.1). Catalysed by succinate dehydrogenase flavoprotein subunit: M787_001680; succinate dehydrogenase iron-sulfur subunit: M787_001675; succinate dehydrogenase cytochrome b subunit: M787_001685.
(6) Fumarate <=> (S)-Malate. (S)-Malate <=> Fumarate + H2O (R01082, EC 4.2.1.2). Catalysed by fumarate hydratase, class II: M787_000590.
(7) (S)-Malate <=> Oxaloacetate. (S)-Malate + NAD+ <=> Oxaloacetate + NADH + H+ (R00342, EC 1.1.1.37). Catalysed by malate dehydrogenase: M787_000520.

## Pentose phosphate pathway, oxidative phase, glucose-6P => ribulose-5P (module M00006, complete in this genome)
(1) beta-D-Glucose 6-phosphate <=> D-Glucono-1,5-lactone 6-phosphate. beta-D-Glucose 6-phosphate + NADP+ <=> D-Glucono-1,5-lactone 6-phosphate + NADPH + H+ (R02736, EC 1.1.1.363, 1.1.1.49). Catalysed by glucose-6-phosphate 1-dehydrogenase: M787_004450. Alternatively: beta-D-Glucose 6-phosphate + NAD+ <=> D-Glucono-1,5-lactone 6-phosphate + NADH + H+ (R10907, EC 1.1.1.363). Catalysed by glucose-6-phosphate 1-dehydrogenase: M787_004450.
(2) D-Glucono-1,5-lactone 6-phosphate <=> 6-Phospho-D-gluconate. D-Glucono-1,5-lactone 6-phosphate + H2O <=> 6-Phospho-D-gluconate (R02035, EC 3.1.1.31). Catalysed by 6-phosphogluconolactonase: M787_004445.
(3) 6-Phospho-D-gluconate <=> D-Ribulose 5-phosphate. 6-Phospho-D-gluconate + NADP+ <=> D-Ribulose 5-phosphate + CO2 + NADPH + H+ (R01528, EC 1.1.1.44). Catalysed by 6-phosphogluconate dehydrogenase: M787_003925. Alternatively: 6-Phospho-D-gluconate + NAD+ <=> D-Ribulose 5-phosphate + CO2 + NADH + H+ (R10221, EC 1.1.1.343). Catalysed by 6-phosphogluconate dehydrogenase: M787_003925.

## Biotin biosynthesis, pimeloyl-ACP/CoA => biotin (module M00123, complete in this genome)
(1) Pimeloyl-[acyl-carrier protein] <=> 8-Amino-7-oxononanoate. Pimeloyl-[acyl-carrier protein] + L-Alanine <=> 8-Amino-7-oxononanoate + Acyl-carrier protein + CO2 (R10124, EC 2.3.1.47). Catalysed by 8-amino-7-oxononanoate synthase: M787_000445, M787_001035.
(2) New starting compound: Pimeloyl-CoA <=> 8-Amino-7-oxononanoate. Pimeloyl-CoA + L-Alanine <=> 8-Amino-7-oxononanoate + CoA + CO2 (R03210, EC 2.3.1.47). Catalysed by 8-amino-7-oxononanoate synthase: M787_000445, M787_001035.
(3) 8-Amino-7-oxononanoate <=> 7,8-Diaminononanoate. S-Adenosyl-L-methionine + 8-Amino-7-oxononanoate <=> S-Adenosyl-4-methylthio-2-oxobutanoate + 7,8-Diaminononanoate (R03231, EC 2.6.1.62). Catalysed by adenosylmethionine---8-amino-7-oxononanoate aminotransferase: M787_000455.
(4) 7,8-Diaminononanoate <=> Dethiobiotin. ATP + 7,8-Diaminononanoate + CO2 <=> ADP + Orthophosphate + Dethiobiotin (R03182, EC 6.3.3.3). Catalysed by dethiobiotin synthetase: M787_000450.
(5) Dethiobiotin <=> Biotin. Dethiobiotin + Sulfur donor + 2 S-Adenosyl-L-methionine + 2 e- + 2 H+ <=> Biotin + 2 L-Methionine + 2 5'-Deoxyadenosine (R01078, EC 2.8.1.6). Catalysed by biotin synthase: M787_000440.

## Pentose phosphate pathway, non-oxidative phase, fructose-6P => ribose-5P (module M00007, complete in this genome)
(1) D-Fructose 6-phosphate + D-Glyceraldehyde 3-phosphate <=> D-Erythrose 4-phosphate + D-Xylulose 5-phosphate (R01067, EC 2.2.1.1). Catalysed by transketolase: M787_001185.
(2) D-Erythrose 4-phosphate + D-Fructose 6-phosphate <=> Sedoheptulose 7-phosphate + D-Glyceraldehyde 3-phosphate. Sedoheptulose 7-phosphate + D-Glyceraldehyde 3-phosphate <=> D-Erythrose 4-phosphate + D-Fructose 6-phosphate (R08575, EC 2.2.1.2). Catalysed by transaldolase: M787_000310.
(3) Sedoheptulose 7-phosphate + D-Glyceraldehyde 3-phosphate <=> D-Ribose 5-phosphate + D-Xylulose 5-phosphate (R01641, EC 2.2.1.1). Catalysed by transketolase: M787_001185.
(4) D-Xylulose 5-phosphate <=> D-Ribulose 5-phosphate. D-Ribulose 5-phosphate <=> D-Xylulose 5-phosphate (R01529, EC 5.1.3.1). Catalysed by ribulose-phosphate 3-epimerase: M787_004500.
(5) D-Ribulose 5-phosphate <=> D-Ribose 5-phosphate. Reaction R01056. No gene is listed for this step.

## Fatty acid biosynthesis, initiation (module M00082, complete in this genome)
(1) Acetyl-CoA <=> Malonyl-CoA. ATP + Acetyl-CoA + HCO3- <=> ADP + Orthophosphate + Malonyl-CoA (R00742, EC 6.4.1.2). Catalysed by acetyl-CoA carboxylase, biotin carboxylase subunit: M787_004515; acetyl-CoA carboxylase carboxyl transferase subunit alpha: M787_003685; acetyl-CoA carboxylase carboxyl transferase subunit beta: M787_003520; acetyl-CoA carboxylase biotin carboxyl carrier protein: M787_004510.
(2) Malonyl-CoA <=> Malonyl-[acyl-carrier protein]. Malonyl-CoA + Acyl-carrier protein <=> CoA + Malonyl-[acyl-carrier protein] (R01626, EC 2.3.1.39). Catalysed by [acyl-carrier-protein] S-malonyltransferase: M787_004185.
(3) From the substrate of step 1: Acetyl-CoA <=> Acetyl-[acyl-carrier protein]. Reaction R01624. No gene is listed for this step.
(4) Acetyl-[acyl-carrier protein] + Malonyl-[acyl-carrier protein] <=> Acetoacetyl-[acp]. Reaction R04355 (M787_001070), as in step 1 of module M00083.
- Alternative to steps 3-4: Acetyl-CoA + Malonyl-[acyl-carrier protein] <=> Acetoacetyl-[acp]. Acetyl-CoA + Malonyl-[acyl-carrier protein] <=> Acetoacetyl-[acp] + CoA + CO2 (R10707, EC 2.3.1.180). Catalysed by 3-oxoacyl-[acyl-carrier-protein] synthase III: M787_004180.

## UDP-GlcNAc biosynthesis, prokaryotes, Fru-6P => UDP-GlcNAc (module M00909, complete in this genome)
(1) D-Fructose 6-phosphate <=> D-Glucosamine 6-phosphate. L-Glutamine + D-Fructose 6-phosphate <=> L-Glutamate + D-Glucosamine 6-phosphate (R00768, EC 2.6.1.16). Catalysed by glutamine---fructose-6-phosphate transaminase (isomerizing): M787_000800.
(2) D-Glucosamine 6-phosphate <=> alpha-D-Glucosamine 1-phosphate. alpha-D-Glucosamine 1-phosphate <=> D-Glucosamine 6-phosphate (R02060, EC 5.4.2.10). Catalysed by phosphoglucosamine mutase: M787_000805.
(3) alpha-D-Glucosamine 1-phosphate <=> N-Acetyl-alpha-D-glucosamine 1-phosphate. Acetyl-CoA + alpha-D-Glucosamine 1-phosphate <=> CoA + N-Acetyl-alpha-D-glucosamine 1-phosphate (R05332, EC 2.3.1.157). Catalysed by glucosamine-1-phosphate N-acetyltransferase: M787_001885.
(4) N-Acetyl-alpha-D-glucosamine 1-phosphate <=> UDP-N-acetyl-alpha-D-glucosamine. UTP + N-Acetyl-alpha-D-glucosamine 1-phosphate <=> Diphosphate + UDP-N-acetyl-alpha-D-glucosamine (R00416, EC 2.7.7.23). Catalysed by UDP-N-acetylglucosamine/UDP-N-acetylgalactosamine diphosphorylase: M787_001390.

## Phosphatidylethanolamine (PE) biosynthesis, PA => PS => PE (module M00093, complete in this genome)
(1) Phosphatidate <=> CDP-diacylglycerol. CTP + Phosphatidate <=> Diphosphate + CDP-diacylglycerol (R01799, EC 2.7.7.41). Catalysed by phosphatidate cytidylyltransferase: M787_002810.
(2) CDP-diacylglycerol <=> Phosphatidylserine. CDP-diacylglycerol + L-Serine <=> CMP + Phosphatidylserine (R01800, EC 2.7.8.8). Catalysed by CDP-diacylglycerol---serine O-phosphatidyltransferase: M787_000755.
(3) Phosphatidylserine <=> Phosphatidylethanolamine. Phosphatidylserine <=> Phosphatidylethanolamine + CO2 (R02055, EC 4.1.1.65). Catalysed by phosphatidylserine decarboxylase: M787_001475.

## Glycogen biosynthesis, glucose-1P => glycogen/starch (module M00854, complete in this genome)
(1) D-Glucose 1-phosphate <=> UDP-glucose. Reaction R00289. No gene is listed for this step.
(2) UDP-glucose <=> Amylose. Reaction R00292. No gene is listed for this step.
(3) From the substrate of step 1: D-Glucose 1-phosphate <=> ADP-glucose. ATP + D-Glucose 1-phosphate <=> Diphosphate + ADP-glucose (R00948, EC 2.7.7.27). Catalysed by glucose-1-phosphate adenylyltransferase: M787_002605.
(4) ADP-glucose <=> Amylose. ADP-glucose + Amylose <=> ADP + Amylose (R02421, EC 2.4.1.21). Catalysed by starch synthase: M787_000930.
(5) Amylose <=> Starch (R02110, EC 2.4.1.18). Catalysed by 1,4-alpha-glucan branching enzyme: M787_003250.

## Pentose phosphate pathway (Pentose phosphate cycle) (module M00004, partly present)
(1) beta-D-Glucose 6-phosphate <=> D-Glucono-1,5-lactone 6-phosphate. Reaction R02736 (M787_004450), as in step 1 of module M00006. Alternatively: Reaction R10907 (M787_004450), as in step 1 of module M00006.
(2) D-Glucono-1,5-lactone 6-phosphate <=> 6-Phospho-D-gluconate. Reaction R02035 (M787_004445), as in step 2 of module M00006.
(3) 6-Phospho-D-gluconate <=> D-Ribulose 5-phosphate. Reaction R01528 (M787_003925), as in step 3 of module M00006. Alternatively: Reaction R10221 (M787_003925), as in step 3 of module M00006.
(4) D-Ribulose 5-phosphate <=> D-Xylulose 5-phosphate. Reaction R01529 (M787_004500), as in step 4 of module M00007.
(5) From the product of step 3: D-Ribulose 5-phosphate <=> D-Ribose 5-phosphate. Reaction R01056. No gene is listed for this step.
(6) D-Ribose 5-phosphate + D-Xylulose 5-phosphate <=> Sedoheptulose 7-phosphate + D-Glyceraldehyde 3-phosphate. Reaction R01641 (M787_001185), as in step 3 of module M00007.
(7) Sedoheptulose 7-phosphate + D-Glyceraldehyde 3-phosphate <=> D-Erythrose 4-phosphate + D-Fructose 6-phosphate. Reaction R08575 (M787_000310), as in step 2 of module M00007.
(8) D-Erythrose 4-phosphate + D-Xylulose 5-phosphate <=> D-Fructose 6-phosphate + D-Glyceraldehyde 3-phosphate. Reaction R01067 (M787_001185), as in step 1 of module M00007.
(9) D-Fructose 6-phosphate <=> alpha-D-Glucose 6-phosphate. alpha-D-Glucose 6-phosphate <=> D-Fructose 6-phosphate (R13199, EC 5.3.1.9). Catalysed by glucose-6-phosphate isomerase: M787_000525.
(10) alpha-D-Glucose 6-phosphate <=> beta-D-Glucose 6-phosphate (R02739, EC 5.3.1.9). Catalysed by glucose-6-phosphate isomerase: M787_000525.

## Glycolysis (Embden-Meyerhof pathway), glucose => pyruvate (module M00001, partly present)
(1) alpha-D-Glucose <=> alpha-D-Glucose 6-phosphate. Reaction R01786 or R02189 or R09085. No gene is listed for this step.
(2) alpha-D-Glucose 6-phosphate <=> D-Fructose 6-phosphate. Reaction R13199 (M787_000525), as in step 9 of module M00004.
(3) D-Fructose 6-phosphate <=> D-Fructose 1,6-bisphosphate. ATP + D-Fructose 6-phosphate <=> ADP + D-Fructose 1,6-bisphosphate (R00756, EC 2.7.1.11). Catalysed by 6-phosphofructokinase 1: M787_004650.
(4) D-Fructose 1,6-bisphosphate <=> Glycerone phosphate + D-Glyceraldehyde 3-phosphate (R01068, EC 4.1.2.13). Catalysed by fructose-bisphosphate aldolase, class I: M787_004255.
(5) Glycerone phosphate <=> D-Glyceraldehyde 3-phosphate. Reaction R01015 (M787_003385), as in step 1 of module M00002.
(6) D-Glyceraldehyde 3-phosphate <=> 3-Phospho-D-glyceroyl phosphate. Reaction R01061 (M787_002500), as in step 2 of module M00002.
(7) 3-Phospho-D-glyceroyl phosphate <=> 3-Phospho-D-glycerate. Reaction R01512 (pgk), as in step 3 of module M00002.
(8) 3-Phospho-D-glycerate <=> 2-Phospho-D-glycerate. Reaction R01518 (M787_001355), as in step 4 of module M00002.
(9) 2-Phospho-D-glycerate <=> Phosphoenolpyruvate. Reaction R00658 (M787_001655), as in step 5 of module M00002.
(10) Phosphoenolpyruvate <=> Pyruvate. Reaction R00200 (M787_000240), as in step 6 of module M00002.

## Riboflavin biosynthesis, plants and bacteria, GTP => riboflavin/FMN/FAD (module M00125, partly present)
(1) GTP <=> 2,5-Diamino-6-(5-phospho-D-ribosylamino)pyrimidin-4(3H)-one. GTP + 4 H2O <=> Formate + 2,5-Diamino-6-(5-phospho-D-ribosylamino)pyrimidin-4(3H)-one + 2 Orthophosphate (R00425, EC 3.5.4.25). Catalysed by 3,4-dihydroxy 2-butanone 4-phosphate synthase / GTP cyclohydrolase II: M787_001310.
(2) 2,5-Diamino-6-(5-phospho-D-ribosylamino)pyrimidin-4(3H)-one <=> 5-Amino-6-(5'-phosphoribosylamino)uracil. 2,5-Diamino-6-(5-phospho-D-ribosylamino)pyrimidin-4(3H)-one + H2O <=> 5-Amino-6-(5'-phosphoribosylamino)uracil + Ammonia (R03459, EC 3.5.4.26). Catalysed by diaminohydroxyphosphoribosylaminopyrimidine deaminase / 5-amino-6-(5-phosphoribosylamino)uracil reductase: M787_001315.
